Cardiolipin Biosynthesis CL(i-13:0/i-19:0/i-17:0/i-18:0) (SMP0059389, PW060328)

Organism: Homo sapiens
Category: Disease

Reactions:
1. NADH + Dihydroxyacetone phosphate + Hydrogen Ion => NAD + Glycerol 3-phosphate; catalyst: Glycerol-3-phosphate dehydrogenase [NAD(+)], cytoplasmic (GPD1)
2. Isotridecanoyl-CoA + Glycerol 3-phosphate => Coenzyme A + LPA(i-13:0/0:0); catalyst: Glycerol-3-phosphate acyltransferase 1, mitochondrial (GPAM)
3. LPA(i-13:0/0:0) + Isononadecanoyl-CoA => Coenzyme A + PA(i-13:0/i-19:0); catalyst: 1-acyl-sn-glycerol-3-phosphate acyltransferase epsilon (AGPAT5)
4. Cytidine triphosphate + PA(i-13:0/i-19:0) => CDP-DG(i-13:0/i-19:0) + Pyrophosphate; catalyst: Phosphatidate cytidylyltransferase 2 (CDS2); EC 2.7.7.41
5. CDP-DG(i-13:0/i-19:0) + Glycerol 3-phosphate => PGP(i-13:0/i-19:0) + Cytidine monophosphate; catalyst: CDP-diacylglycerol--glycerol-3-phosphate 3-phosphatidyltransferase, mitochondrial (PGS1); EC 2.7.8.5
6. PGP(i-13:0/i-19:0) + Water => PG(i-13:0/i-19:0) + Phosphate; catalyst: Phosphatidylglycerophosphatase and protein-tyrosine phosphatase 1 (PTPMT1)
7. PG(i-13:0/i-19:0) + CDP-DG(i-17:0/i-18:0) => Cytidine monophosphate + CL(i-13:0/i-19:0/i-17:0/i-18:0); catalyst: Cardiolipin synthase (CRLS1)

Linked pathways:
Glycolysis via Dihydroxyacetone phosphate

Proteins:
Phosphatidate cytidylyltransferase 2 (CDS2, O95674); Cardiolipin synthase (CRLS1, Q9UJA2); CDP-diacylglycerol--glycerol-3-phosphate 3-phosphatidyltransferase, mitochondrial (PGS1, Q32NB8); Glycerol-3-phosphate acyltransferase 1, mitochondrial (GPAM, Q9HCL2); Glycerol-3-phosphate dehydrogenase [NAD(+)], cytoplasmic (GPD1, P21695); Phosphatidylglycerophosphatase and protein-tyrosine phosphatase 1 (PTPMT1, Q8WUK0); 1-acyl-sn-glycerol-3-phosphate acyltransferase epsilon (AGPAT5, Q9NUQ2)

Metabolites:
CDP-DG(i-13:0/i-19:0); CDP-DG(i-17:0/i-18:0); CL(i-13:0/i-19:0/i-17:0/i-18:0); Coenzyme A; Cytidine monophosphate; Cytidine triphosphate; Dihydroxyacetone phosphate; Glycerol 3-phosphate; Hydrogen Ion; Isononadecanoyl-CoA; Isotridecanoyl-CoA; LPA(i-13:0/0:0); NAD; NADH; PA(i-13:0/i-19:0); PG(i-13:0/i-19:0); PGP(i-13:0/i-19:0); Phosphate; Pyrophosphate; Water

Description:
Cardiolipin (CL) is an important component of the inner mitochondrial membrane where it constitutes about 20% of the total lipid composition. It is essential for the optimal function of numerous enzymes that are involved in mitochondrial energy metabolism. (Wikipedia) Cardiolipin biosynthesis occurs mainly in the mitochondria, but there also exists an alternative synthesis route for CDP-diacylglycerol that takes place in the endoplasmic reticulum. This second route may supplement this pathway. All membrane-localized enzymes are coloured dark green in the image. First, dihydroxyacetone phosphate (or glycerone phosphate) from glycolysis is used by the cytosolic enzyme glycerol-3-phosphate dehydrogenase [NAD(+)] to synthesize sn-glycerol 3-phosphate. Second, the mitochondrial outer membrane enzyme glycerol-3-phosphate acyltransferase esterifies an acyl-group to the sn-1 position of sn-glycerol 3-phosphate to form 1-acyl-sn-glycerol 3-phosphate (lysophosphatidic acid or LPA). Third, the enzyme 1-acyl-sn-glycerol-3-phosphate acyltransferase converts LPA into phosphatidic acid (PA or 1,2-diacyl-sn-glycerol 3-phosphate) by esterifying an acyl-group to the sn-2 position of the glycerol backbone. PA is then transferred to the inner mitochondrial membrane to continue cardiolipin synthesis. Fourth, magnesium-dependent phosphatidate cytidylyltransferase catalyzes the conversion of PA into CDP-diacylglycerol. Fifth, CDP-diacylglycerol--glycerol-3-phosphate 3-phosphatidyltransferase synthesizes phosphatidylglycerophosphate (PGP). Sixth, phosphatidylglycerophosphatase and protein-tyrosine phosphatase dephosphorylates PGP to form phosphatidylglycerol (PG). Last, cardiolipin synthase catalyzes the synthesis of cardiolipin by transferring a phosphatidyl group from a second CDP-diacylglycerol to PG. It requires a divalent metal cation cofactor. Newly synthesized cardiolipins undergo remodeling, a process carried out by the enzyme tafazzin. A mutated tafazzin gene disrupts this post-synthetic remodeling and causes Barth syndrome (BTHS), an X-linked human disease (PMID: 16973164). BTHS patients seem to lack acyl specificity and consequently, many potential cardiolipin species can exist (PMID: 16226238).

References:
PMID 16678169, PMID 21173190, PMID 22409430, PMID 18238778, PMID 16460752, PMID 24549054, PMID 7772607, PMID 14702039, PMID 17974005